AGORA2 Streptococcus agalactiae GB00932: Tryptophan metabolism
Organism: Streptococcus agalactiae GB00932
6 reactions and 6 genes.

- 5-hydroxy-L-tryptophan + proton -> Carbon dioxide + Serotonin in the cytosol. 5-Hydroxy-L-Tryptophan Decarboxy-Lyase (EC 4.1.1.28), encoded by WP_000019277.1 or SAG0363_RS114830.
- 5-hydroxykynurenine + proton -> 5-Hydroxykynurenamine + Carbon dioxide in the cytosol. 5-Hydroxykynurenamine Decarboxy-Lyase (EC 4.1.1.28), encoded by SAG0363_RS114830 or WP_000019277.1.
- 2 Acetyl-CoA <-> Acetoacetyl-CoA + Coenzyme A in the cytosol. Acetyl Coenzyme A C-Acetyltransferase (EC 2.3.1.9), encoded by SAG0363_RS119395 or (WP_000796102.1 or SAG0363_RS119395).
- 5-(beta-Formylethyl)-4,6-dihydroxypicolinate + Water + Nicotinamide adenine dinucleotide phosphate <-> 5-(beta-Carboxyethyl)-4,6-dihydroxypicolinate + 2 proton + Nicotinamide adenine dinucleotide phosphate - reduced in the cytosol. 5-(2-Formylethyl)-4,6-dihydroxypicolinate: NADP+ Oxidoreductase, encoded by WP_000542452.1 or SAG0363_RS112445.
- 5-(beta-Formylethyl)-4,6-dihydroxypicolinate + Water + Nicotinamide adenine dinucleotide <-> 5-(beta-Carboxyethyl)-4,6-dihydroxypicolinate + 2 proton + Nicotinamide adenine dinucleotide - reduced in the cytosol. 5-(2-Formylethyl)-4,6-dihydroxypicolinate: NAD+ Oxidoreductase, encoded by SAG0363_RS112445 or WP_000542452.1.
- proton + L-tryptophan -> Carbon dioxide + Tryptamine in the cytosol. L-Tryptophan Decarboxy-Lyase (EC 4.1.1.28), encoded by WP_000019277.1 or SAG0363_RS114830.

Genes: WP_000019277.1, SAG0363_RS114830, SAG0363_RS119395, WP_000796102.1, WP_000542452.1, SAG0363_RS112445